Glyoxylate and dicarboxylate metabolism in Helicobacter pylori oki673
Subsystem of 1382925.3 (emmamglass/PATHGENN), a genome-scale metabolic model of Helicobacter pylori oki673. It holds 6 reactions and 11 genes.
The model file names no subsystems; reactions are grouped by the subsystem or pathway that their identifiers have in BiGG, VMH, KEGG or MetaCyc, so a group may be only a fragment of its pathway.
Gene identifiers with a prefix, such as hpye:HPOKI154_03405, appear to be sequence matches in KEGG and can belong to other species.

1. (S)-2-Hydroxy-Acid Oxidase (rxn34231_c), EC 1.1.3.15
   O2 + Glycolate -> H2O2 + Glyoxalate  (cytosol)
   Genes: hpye:HPOKI154_03405 or dao:Desac_0637 or ddl:Desdi_1809 or ftq:RO31_1351 or hpye:HPOKI154_02760

2. 2-Keto-4-Hydroxyglutaric Aldolase (rxn18964_c), EC 4.1.3.16, 4.1.3.42
   4-Hydroxy-2-oxoglutarate <-> Pyruvate + Glyoxalate  (cytosol)
   Genes: hpye:HPOKI154_05470

3. Glycolate dehydrogenase (NAD) (rxn34300_c), EC 1.1.1.26, 1.1.1.29, 1.1.99.14
   NAD + Glycolate <-> NADH + Glyoxalate + H+  (cytosol)
   Genes: hpye:HPOKI154_00560

4. CAT (rxn31381_c), EC 1.11.1.21, 1.11.1.6
   2 H2O2 -> 2 H2O + O2  (cytosol)
   Genes: hpyg:HPOKI673_02610 or hpye:HPOKI154_04460

5. Formyltetrahydrofolate Hydrolase (rxn32194_c), EC 3.5.1.10
   H2O + 10-Formyltetrahydrofolate <-> Formate + H+ + Tetrahydrofolate  (cytosol)
   Genes: hpye:HPOKI154_07150

6. Nad+ Oxidoreductase (rxn33328_c), EC 1.17.1.9, 1.2.1.2
   NAD + Formate -> NADH + CO2  (cytosol)
   Genes: ade:Adeh_3756

Genes: hpye:HPOKI154_03405, dao:Desac_0637, ddl:Desdi_1809, ftq:RO31_1351, hpye:HPOKI154_02760, hpyg:HPOKI673_02610, hpye:HPOKI154_04460, ade:Adeh_3756, hpye:HPOKI154_05470, hpye:HPOKI154_07150, hpye:HPOKI154_00560